Peptostreptococcus_stomatis_DSM_17678 (TobyL98/RP2_gutFBA): Citric acid cycle
Organism: Peptostreptococcus stomatis DSM 17678
12 reactions and 10 genes.

1. aconitase, EC 4.2.1.3
   Citrate ⇌ Isocitrate  (cytosol)
   Genes: 596315.3.peg.901

2. aconitase (half-reaction B, Isocitrate hydro-lyase), EC 4.2.1.3
   H2O + cis-Aconitate ⇌ Isocitrate  (cytosol)
   Genes: unknown gene and g.2602.peg.1334

3. isocitrate dehydrogenase NAD, EC 1.1.1.286, 1.1.1.41
   NAD+ + Isocitrate ⇌ 2-Oxoglutarate + CO2 + NADH  (cytosol)
   Genes: 596315.3.peg.900

4. 2-oxoglutarate synthase (rev)
   CO2 + Reduced ferredoxin + Succinyl-CoA ⇌ H+ + 2-Oxoglutarate + CoA + Oxidized ferredoxin  (cytosol)
   Genes: 596315.3.peg.795 or 596315.3.peg.796 or 596315.3.peg.797 or 596315.3.peg.798

5. aconitase (half-reaction A, Citrate hydro-lyase), EC 4.2.1.3
   Citrate ⇌ H2O + cis-Aconitate  (cytosol)
   Genes: unknown gene and g.2602.peg.1334

6. Oxaloacetate synthase, reversible
   H+ + CoA + Citrate ⇌ H2O + Acetyl-CoA + Oxaloacetate  (cytosol)
   Genes: 596315.3.peg.869

7. ITP oxaloacetate carboxy lyase adding ITP phosphoenolpyruvate forming, irreversible
   Oxaloacetate + ITP(3-) → CO2 + Phosphoenolpyruvate + IDP(3-)  (cytosol)
   Genes: g.2602.peg.217

8. fumarate reductase
   Fumarate + Menaquinol 8 → Succinate + Menaquinone 8  (cytosol)
   Genes: unknown genes and g.2602.peg.604 and unknown gene

9. succinate dehydrogenase, EC 1.3.5.1
   Succinate + FAD ⇌ Fumarate + FADH2  (cytosol)
   Genes: g.2602.peg.604

10. fumarate reductase, EC 1.3.99.1
   Fumarate + 2-Demethylmenaquinol 8 → 2-Demethylmenaquinone 8 + Succinate  (cytosol)
   Genes: unknown genes and g.2602.peg.604 and unknown gene

11. succinate dehydrogenase (irreversible)
   Succinate + Ubiquinone-8 → Fumarate + Ubiquinol-8  (cytosol)
   Genes: unknown genes and g.2602.peg.604 and unknown genes

12. fumarate reductase
   Fumarate + Ubiquinol-8 → Succinate + Ubiquinone-8  (cytosol)